output_orthofinder_from_CFT073 (PaulineGHG/aucomana): Calvin-Benson-Bassham cycle
Organism: an organism or community that the file does not name
11 reactions and 13 genes.

reaction | equation | compartment | EC | gene rule | PMID
F16ALDOLASE-RXN: Fructose-bisphosphate aldolase class II | β-D-fructose 1,6-bisphosphate <=> glycerone phosphate + D-glyceraldehyde 3-phosphate | cytosol | - | (EC042_3134) or (EC042_2329) | -
SEDOBISALDOL-RXN: Fructose-bisphosphate aldolase class II | D-sedoheptulose 1,7-bisphosphate <=> glycerone phosphate + D-erythrose 4-phosphate | cytosol | - | (EC042_3134) or (EC042_2329) | -
TRIOSEPISOMERIZATION-RXN: Triosephosphate isomerase | D-glyceraldehyde 3-phosphate <=> glycerone phosphate | cytosol | - | EC042_4293 | -
2TRANSKETO-RXN: Transketolase 1 | D-erythrose 4-phosphate + D-xylulose 5-phosphate <=> β-D-fructofuranose 6-phosphate + D-glyceraldehyde 3-phosphate | cytosol | - | (EC042_2664) or (EC042_3144) or (EC042_2664) | -
1TRANSKETO-RXN: Transketolase 1 | D-sedoheptulose 7-phosphate + D-glyceraldehyde 3-phosphate <=> D-ribose 5-phosphate + D-xylulose 5-phosphate | cytosol | - | (EC042_2664) or (EC042_3144) or (EC042_2664) | -
RIB5PISOM-RXN: Ribose 5-phosphate isomerase A | D-ribose 5-phosphate <=> D-ribulose 5-phosphate | cytosol | - | (EC042_3124) or (EC042_4457) | -
PHOSPHORIBULOKINASE-RXN: Probable phosphoribulokinase | D-ribulose 5-phosphate + ATP <=> H+ + D-ribulose-1,5-bisphosphate + ADP | cytosol | - | EC042_3617 | -
RIBULP3EPIM-RXN: Ribulose-phosphate 3-epimerase | D-ribulose 5-phosphate <=> D-xylulose 5-phosphate | cytosol | - | EC042_3647 | -
F16BDEPHOS-RXN: Fructose-1,6-bisphosphatase | β-D-fructose 1,6-bisphosphate + H2O => phosphate + β-D-fructofuranose 6-phosphate | cytosol | - | EC042_4710 | -
PHOSGLYPHOS-RXN: Phosphoglycerate kinase | 3-phospho-D-glycerate + ATP <=> 3-phospho-D-glyceroyl phosphate + ADP | cytosol | - | EC042_3135 | -
1.2.1.13-RXN: Glyceraldehyde 3-phosphate dehydrogenase A | 3-phospho-D-glyceroyl phosphate + NADPH + H+ => NADP+ + D-glyceraldehyde 3-phosphate + phosphate | cytosol | - | (EC042_1547) or (EC042_1945) | -

Genes: EC042_1547, EC042_1945, EC042_2664, EC042_3144, EC042_3134, EC042_2329, EC042_4710, EC042_3135, EC042_3617, EC042_3124, EC042_4457, EC042_3647, EC042_4293